O-Antigen nucleotide sugar biosynthesis - Shewanella sp. LZH-2
KEGG pathway shel00541
Organism: Shewanella sp. LZH-2 (Prokaryotes > Bacteria > other Gammaproteobacteria > Shewanella)
Derived from the reference map by orthology, which does not show that the pathway is active here.
Only part of this genome's gene assignments is listed here.
Class: Metabolism > Glycan biosynthesis and metabolism

## dTDP-L-Rha biosynthesis, Glc-1P => dTDP-L-Rha (module M00793, complete in this genome)
Step 1: D-Glucose 1-phosphate => dTDP-glucose. dTTP + D-Glucose 1-phosphate <=> Diphosphate + dTDP-glucose (R02328, EC 2.7.7.24). Catalysed by glucose-1-phosphate thymidylyltransferase: rfbA (JM642_06810), rfbA (JM642_06895).
Step 2: dTDP-glucose => dTDP-4-oxo-6-deoxy-D-glucose. dTDP-glucose <=> dTDP-4-oxo-6-deoxy-D-glucose + H2O (R06513, EC 4.2.1.46). Catalysed by dTDP-glucose 4,6-dehydratase: rfbB (JM642_06805).
Step 3: dTDP-4-oxo-6-deoxy-D-glucose <=> dTDP-4-dehydro-beta-L-rhamnose (R06514, EC 5.1.3.13). Catalysed by dTDP-4-dehydrorhamnose 3,5-epimerase: rfbC (JM642_06820), rfbC (JM642_06900).
Step 4: dTDP-4-dehydro-beta-L-rhamnose => dTDP-L-rhamnose. dTDP-L-rhamnose + NADP+ <=> dTDP-4-dehydro-beta-L-rhamnose + NADPH + H+ (R02777, EC 1.1.1.133). Catalysed by dTDP-4-dehydrorhamnose reductase: rfbD (JM642_06815), rfbD (JM642_13275).

## CMP-KDO biosynthesis, ribulose-5P => CMP-KDO (module M00063, complete in this genome)
Step 1: D-Ribulose 5-phosphate <=> D-Arabinose 5-phosphate. Reaction R01530.
Step 2: D-Arabinose 5-phosphate => 3-Deoxy-D-manno-octulosonate 8-phosphate. 3-Deoxy-D-manno-octulosonate 8-phosphate + Orthophosphate <=> Phosphoenolpyruvate + D-Arabinose 5-phosphate + H2O (R03254, EC 2.5.1.55). Catalysed by 2-dehydro-3-deoxyphosphooctonate aldolase (KDO 8-P synthase): kdsA (JM642_04160).
Step 3: 3-Deoxy-D-manno-octulosonate 8-phosphate => 3-Deoxy-D-manno-octulosonate. 3-Deoxy-D-manno-octulosonate 8-phosphate + H2O <=> 3-Deoxy-D-manno-octulosonate + Orthophosphate (R03350, EC 3.1.3.45). Catalysed by 3-deoxy-D-manno-octulosonate 8-phosphate phosphatase (KDO 8-P phosphatase): kdsC (JM642_03675).
Step 4: 3-Deoxy-D-manno-octulosonate => CMP-3-deoxy-D-manno-octulosonate. CTP + 3-Deoxy-D-manno-octulosonate <=> Diphosphate + CMP-3-deoxy-D-manno-octulosonate (R03351, EC 2.7.7.38). Catalysed by 3-deoxy-manno-octulosonate cytidylyltransferase (CMP-KDO synthetase): kdsB (JM642_10730).

## ADP-LDmanHep biosynthesis, sedoheptulose-7P => ADP-LDmanHep (module M00064, partly present)
Step 1: Sedoheptulose 7-phosphate <=> D-glycero-beta-D-manno-Heptose 7-phosphate (R05645, EC 5.3.1.28). Catalysed by D-sedoheptulose 7-phosphate isomerase: JM642_01345.
Step 2: D-glycero-beta-D-manno-Heptose 7-phosphate => D-glycero-beta-D-manno-Heptose 1,7-bisphosphate. ATP + D-glycero-beta-D-manno-Heptose 7-phosphate <=> ADP + D-glycero-beta-D-manno-Heptose 1,7-bisphosphate (R05646, EC 2.7.1.167). Catalysed by D-beta-D-heptose 7-phosphate kinase / D-beta-D-heptose 1-phosphate adenosyltransferase: hldE (JM642_04545).
Step 3: D-glycero-beta-D-manno-Heptose 1,7-bisphosphate => D-glycero-beta-D-manno-Heptose 1-phosphate. D-glycero-beta-D-manno-Heptose 1,7-bisphosphate + H2O <=> D-glycero-beta-D-manno-Heptose 1-phosphate + Orthophosphate (R05647, EC 3.1.3.82). Catalysed by D-glycero-D-manno-heptose 1,7-bisphosphate phosphatase: gmhB (JM642_07985).
Step 4: D-glycero-beta-D-manno-Heptose 1-phosphate => ADP-D-glycero-beta-D-manno-heptose. ATP + D-glycero-beta-D-manno-Heptose 1-phosphate <=> Diphosphate + ADP-D-glycero-beta-D-manno-heptose (R05644, EC 2.7.7.70). Catalysed by D-beta-D-heptose 7-phosphate kinase / D-beta-D-heptose 1-phosphate adenosyltransferase: hldE.
Step 5: ADP-D-glycero-beta-D-manno-heptose => ADP-L-glycero-beta-D-manno-heptose. Reaction R05176.

## GDP-DDmanHep biosynthesis, sedoheptulose-7P => GDP-DDmanHep (module M01028, partly present)
Step 1: Sedoheptulose 7-phosphate <=> D-glycero-alpha-D-manno-Heptose 7-phosphate (R09769, EC 5.3.1.28). Catalysed by D-sedoheptulose 7-phosphate isomerase: JM642_01345.
Step 2: D-glycero-alpha-D-manno-Heptose 7-phosphate => D-glycero-alpha-D-manno-Heptose 1,7-bisphosphate. Reaction R09770.
Step 3: D-glycero-alpha-D-manno-Heptose 1,7-bisphosphate => D-glycero-alpha-D-manno-Heptose 1-phosphate. D-glycero-alpha-D-manno-Heptose 1,7-bisphosphate + H2O <=> D-glycero-alpha-D-manno-Heptose 1-phosphate + Orthophosphate (R09771, EC 3.1.3.83). Catalysed by D-glycero-D-manno-heptose 1,7-bisphosphate phosphatase: gmhB.
Step 4: D-glycero-alpha-D-manno-Heptose 1-phosphate => GDP-D-glycero-alpha-D-manno-heptose. Reaction R09772.

## Further reactions
  UDP-N-acetyl-alpha-D-glucosamine => UDP-2-acetamido-2,6-dideoxy-beta-L-arabino-hexos-4-ulose. UDP-N-acetyl-alpha-D-glucosamine <=> UDP-2-acetamido-2,6-dideoxy-beta-L-arabino-hexos-4-ulose + H2O (R09697, EC 4.2.1.115). Catalysed by UDP-N-acetylglucosamine 4,6-dehydratase: pseB (JM642_06415).
  D-Glucose 1-phosphate <=> UDP-glucose. UTP + D-Glucose 1-phosphate <=> Diphosphate + UDP-glucose (R00289, EC 2.7.7.9). Catalysed by UTP--glucose-1-phosphate uridylyltransferase: galU (JM642_13225).
  N-Acetyl-alpha-D-glucosamine 1-phosphate => UDP-N-acetyl-alpha-D-glucosamine. UTP + N-Acetyl-alpha-D-glucosamine 1-phosphate <=> Diphosphate + UDP-N-acetyl-alpha-D-glucosamine (R00416, EC 2.7.7.23). Catalysed by bifunctional UDP-N-acetylglucosamine pyrophosphorylase / glucosamine-1-phosphate N-acetyltransferase: glmU (JM642_20175).

## Modules complete in this genome
  CMP-KDO biosynthesis, ribulose-5P => CMP-KDO (M00063)
  dTDP-L-Rha biosynthesis, Glc-1P => dTDP-L-Rha (M00793)
